Pathway: Sulfur cycle - Tepidiforma bonchosmolovskayae
KEGG pathway tbh01320
Organism: Tepidiforma bonchosmolovskayae (Prokaryotes > Bacteria > Chloroflexota > Tepidiforma)
Genes are placed on KEGG's reference pathway by orthology. The organism may not use every step.
Class: Pathway map

Sulfur is one of the six most common chemical elements CHNOPS that constitute living organisms. This map shows a biogeochemical cycle of sulfur compounds and how different microorganisms are responsible for chemical transformations under different environments including atmospheric, hydrospheric and lithospheric environments. Details of chemical reactions and responsible enzymes are shown in map00920 for Sulfur metabolism. Here chemical transformations are represented by KEGG modules, including sulfur reduction from elemental sulfur to hydrogen sulfide by sulfur-reducing bacteria and archaea, sulfide oxidation from hydrogen sulfide to elemental sulfur by sulfur-oxidizing phototrophs, sulfur oxidataion from thiosulfate to sulfate by sulfur-oxidizing chemotrophs, dissimilatory sulfate reduction by sulfate-reducing bacteria and archaea, and assimilatory sulfate reduction by both prokaryotes and eukaryotes excluding animals.

Assimilatory sulfate reduction, sulfate => H2S (module M00176, complete in this genome):
1. Sulfate => Adenylyl sulfate. ATP + Sulfate <=> Diphosphate + Adenylyl sulfate (R00529, EC 2.7.7.4). Catalysed by sulfate adenylyltransferase subunit 1: Tbon_13465; sulfate adenylyltransferase subunit 2: cysD (Tbon_13470).
2. Adenylyl sulfate => 3'-Phosphoadenylyl sulfate. ATP + Adenylyl sulfate <=> ADP + 3'-Phosphoadenylyl sulfate (R00509, EC 2.7.1.25). Catalysed by adenylylsulfate kinase: cysC (Tbon_13475).
3. 3'-Phosphoadenylyl sulfate => Sulfite. Thioredoxin + 3'-Phosphoadenylyl sulfate <=> Thioredoxin disulfide + Sulfite + Adenosine 3',5'-bisphosphate (R02021, EC 1.8.4.8). Catalysed by phosphoadenosine phosphosulfate reductase: Tbon_13480.
4. Sulfite => Hydrogen sulfide. Hydrogen sulfide + 6 Oxidized ferredoxin + 3 H2O <=> Sulfite + 6 Reduced ferredoxin + 6 H+ (R00859, EC 1.8.7.1). Catalysed by sulfite reductase (ferredoxin): Tbon_13485.

Further reactions:
  Hydrogen sulfide => L-Cysteine. O-Acetyl-L-serine + Hydrogen sulfide <=> L-Cysteine + Acetate (R00897, EC 2.5.1.47). Catalysed by cysteine synthase: cysK (Tbon_08075).

Modules complete in this genome:
  Cysteine biosynthesis, serine => cysteine (M00021)
  Assimilatory sulfate reduction, sulfate => H2S (M00176)
